One subsystem of output_orthofinder_from_LF82 (PaulineGHG/aucomana), a genome-scale metabolic model of an organism or community that the file does not name: 3 reactions and 2 genes.

reaction | equation | compartment | EC | gene rule | PMID
Lipid A biosynthesis lauroyl acyltransferase | a dodecanoyl-[acp] + α-Kdo-(2->4)-α-Kdo-(2->6)-lipid IVA (E. coli) => α-Kdo-(2->4)-α-Kdo-(2->6)-(lauroyl)-lipid IVA (E. coli) + a soluble [acyl-carrier protein] | cytosol | - | ECIAI1_1089 | -
Lipid A biosynthesis | a myristoyl-[acp] + α-Kdo-(2->4)-α-Kdo-(2->6)-(lauroyl)-lipid IVA (E. coli) => α-D-Kdo-(2→4)-α-D-Kdo-(2→6)-lipid A (E. coli) + a soluble [acyl-carrier protein] | cytosol | - | ECIAI1_1942 | -
Lipid A biosynthesis | a myristoyl-[acp] + Kdo2-(palmitoleoyl)-lipid IVA => (Kdo)2-lipid A, cold adapted + a soluble [acyl-carrier protein] | cytosol | - | ECIAI1_1942 | -

Subsystem: superpathway of (Kdo)2-lipid A biosynthesis